Leptolyngbya_sp.O-77 (paromita98/RECONSTRUCTION-OF-GENOME-SCALE-METABOLIC-MODEL): adenine and adenosine salvage III
Organism: an organism or community that the file does not name
20 reactions and 2 genes.

reaction | equation | compartment | EC | gene rule | PMID
Adenosine aminohydrolase | H2O + H+ + Adenosine -> NH3 + Inosine | cytosol | 3.5.4.4 | NZ_AP017367_1_1898637_1899503 | -
inosine:phosphate alpha-D-ribosyltransferase | Phosphate + Inosine <-> Ribose 1-phosphate + HYXN | cytosol | 2.4.2.1 | NZ_AP017367_1_1898637_1899503 | -
IMP:diphosphate phospho-D-ribosyltransferase | PRPP + HYXN -> PPi + H+ + IMP | cytosol | 2.4.2.8 | - | -
Deoxyinosine:orthophosphate ribosyltransferase | Phosphate + Deoxyinosine <-> HYXN + deoxyribose-1-phosphate | cytosol | 2.4.2.1 | NZ_AP017367_1_1898637_1899503 | -
Deoxyguanosine:orthophosphate ribosyltransferase | Phosphate + Deoxyguanosine <-> Guanine + deoxyribose-1-phosphate | cytosol | 2.4.2.1 | NZ_AP017367_1_1898637_1899503 | -
GMP:diphosphate 5-phospho-alpha-D-ribosyltransferase | PRPP + Guanine -> PPi + H+ + GMP | cytosol | 2.4.2.7 | NZ_AP017367_1_1207326_1206817 | -
guanosine:phosphate alpha-D-ribosyltransferase | Phosphate + Guanosine <-> Ribose 1-phosphate + Guanine | cytosol | 2.4.2.1 | NZ_AP017367_1_1898637_1899503 | -
Adenosine:phosphate alpha-D-ribosyltransferase | Phosphate + Adenosine <-> Adenine + Ribose 1-phosphate | cytosol | 2.4.2.1 | NZ_AP017367_1_1898637_1899503 | -
AMP:diphosphate phospho-D-ribosyltransferase | Adenine + PRPP -> PPi + H+ + AMP | cytosol | 2.4.2.7 | NZ_AP017367_1_1207326_1206817 | -
Deoxyadenosine:orthophosphate ribosyltransferase | Phosphate + Deoxyadenosine <-> Adenine + deoxyribose-1-phosphate | cytosol | 2.4.2.1 | NZ_AP017367_1_1898637_1899503 | -
deoxyuridine:orthophosphate 2-deoxy-D-ribosyltransferase | Phosphate + Deoxyuridine <-> Uracil + deoxyribose-1-phosphate | cytosol | 2.4.2.1 | NZ_AP017367_1_1898637_1899503 | -
purine-nucleoside:phosphate ribosyltransferase | Phosphate + Nebularine <-> Ribose 1-phosphate + Purine | cytosol | 2.4.2.1 | NZ_AP017367_1_1898637_1899503 | -
N-Ribosylnicotinamide:orthophosphate ribosyltransferase | Phosphate + N-Ribosylnicotinamide -> H+ + Ribose 1-phosphate + Nicotinamide | cytosol | 2.4.2.1 | NZ_AP017367_1_1898637_1899503 | -
Nicotinate D-ribonucleoside:orthophosphate ribosyltransferase | Phosphate + Nicotinate D-ribonucleoside -> H+ + Ribose 1-phosphate + Niacin | cytosol | 2.4.2.1 | NZ_AP017367_1_1898637_1899503 | -
Xanthosine:orthophosphate ribosyltransferase | Phosphate + Xanthosine -> Ribose 1-phosphate + XAN | cytosol | 2.4.2.1 | NZ_AP017367_1_1898637_1899503 | -
XMP:pyrophosphate phosphoribosyltransferase | PRPP + XAN -> PPi + H+ + XMP | cytosol | 2.4.2.8 | - | -
Deoxyadenosine aminohydrolase | H2O + H+ + Deoxyadenosine -> NH3 + Deoxyinosine | cytosol | 3.5.4.4 | NZ_AP017367_1_1898637_1899503 | -
6-thioinosine 5'-monophosphate:diphosphate phospho-D-ribosyltransferase | PRPP + Mercaptopurine <-> PPi + 6-Thioinosine 5'-monophosphate | cytosol | 2.4.2.8 | - | -
6-methylthiopurine 5'-monophosphate ribonucleotide:diphosphate phospho-D-ribosyltransferase | PRPP + 6-Methylmercaptopurine -> PPi + 6-Methylthioinosine-5'-monophosphate | cytosol | 2.4.2.8 | - | -
6-thioguanosine monophosphate:diphosphate phospho-D-ribosyltransferase | PRPP + Thioguanine <-> PPi + 6-Thioguanosine monophosphate | cytosol | 2.4.2.8 | - | -

Genes: NZ_AP017367_1_1207326_1206817, NZ_AP017367_1_1898637_1899503